A KEGG organism pathway
Organism: Roseibium algicola (Prokaryotes > Bacteria > Alphaproteobacteria > Roseibium) (part 4 of 10)
Derived from the reference map by orthology, which does not show that the pathway is active here.

[Reaction sequence 54]
4) Cobalt-sirohydrochlorin <=> Cobalt-factor III. Cobalt-sirohydrochlorin + S-Adenosyl-L-methionine <=> Cobalt-factor III + S-Adenosyl-L-homocysteine (R05808, EC 2.1.1.151). Catalysed by precorrin-2/cobalt-factor-2 C20-methyltransferase: B0E33_04365.
5) Cobalt-factor III <=> Cobalt-precorrin 4. S-Adenosyl-L-methionine + Cobalt-factor III + Reduced acceptor <=> S-Adenosyl-L-homocysteine + Cobalt-precorrin 4 + Acceptor (R11580, EC 2.1.1.272). Catalysed by cobalt-precorrin 5A hydrolase / cobalt-factor III methyltransferase / precorrin-3B C17-methyltransferase: B0E33_04370.
6) Cobalt-precorrin 4 <=> Cobalt-precorrin 5A. Cobalt-precorrin 4 + S-Adenosyl-L-methionine <=> Cobalt-precorrin 5A + S-Adenosyl-L-homocysteine (R05810, EC 2.1.1.271). Catalysed by precorrin-4/cobalt-precorrin-4 C11-methyltransferase: B0E33_04375.
7) Cobalt-precorrin 5A <=> Cobalt-precorrin 5B. Cobalt-precorrin 5A + H2O <=> Cobalt-precorrin 5B + Acetaldehyde (R07772, EC 3.7.1.12). Catalysed by cobalt-precorrin 5A hydrolase / cobalt-factor III methyltransferase / precorrin-3B C17-methyltransferase: B0E33_04370.
8) Cobalt-precorrin 5B <=> Cobalt-precorrin 6. Cobalt-precorrin 5B + S-Adenosyl-L-methionine <=> Cobalt-precorrin 6 + S-Adenosyl-L-homocysteine (R07773, EC 2.1.1.195). Catalysed by cobalt-precorrin-5B (C1)-methyltransferase: B0E33_04395.
9) Cobalt-precorrin 6 <=> Cobalt-dihydro-precorrin 6. Cobalt-precorrin 6 + NADH + H+ <=> Cobalt-dihydro-precorrin 6 + NAD+ (R05812, EC 1.3.1.106). Catalysed by precorrin-6A/cobalt-precorrin-6A reductase: B0E33_04400.
10) Cobalt-dihydro-precorrin 6 <=> Cobalt-precorrin 7. Cobalt-dihydro-precorrin 6 + S-Adenosyl-L-methionine <=> Cobalt-precorrin 7 + S-Adenosyl-L-homocysteine + CO2 (R07774, EC 2.1.1.196). Catalysed by precorrin-6B C5,15-methyltransferase / cobalt-precorrin-6B C5,C15-methyltransferase: B0E33_04360.
11) Cobalt-precorrin 7 <=> Cobalt-precorrin 8. Cobalt-precorrin 7 + S-Adenosyl-L-methionine <=> Cobalt-precorrin 8 + S-Adenosyl-L-homocysteine (R07775, EC 2.1.1.289). Catalysed by precorrin-6B C5,15-methyltransferase / cobalt-precorrin-6B C5,C15-methyltransferase: B0E33_04360.
12) Cobalt-precorrin 8 <=> Cobyrinate (R05814, EC 5.4.99.60). Catalysed by precorrin-8X/cobalt-precorrin-8 methylmutase: B0E33_04350.
13) Cobyrinate <=> Cob(II)yrinate a,c diamide. Cobyrinate + 2 L-Glutamine + 2 ATP + 2 H2O <=> Cob(II)yrinate a,c diamide + 2 L-Glutamate + 2 ADP + 2 Orthophosphate (R05815, EC 6.3.5.11). Catalysed by cobyrinic acid a,c-diamide synthase: B0E33_04385.

[Reaction sequence 55 (genes listed for only part of it)]
1) CO2 + D-Ribulose 1,5-bisphosphate <=> 3-Phospho-D-glycerate. Reaction R00024. No gene is listed for this step.
2) 3-Phospho-D-glycerate <=> 3-Phospho-D-glyceroyl phosphate. Reaction R01512 (B0E33_16325), as in step 4 of reaction sequence 9.
3) 3-Phospho-D-glyceroyl phosphate <=> D-Glyceraldehyde 3-phosphate. Reaction R01061 (B0E33_07010, B0E33_16340, B0E33_19725), as in step 5 of reaction sequence 9.
4) D-Glyceraldehyde 3-phosphate <=> Glycerone phosphate. Reaction R01015 (B0E33_26075), as in step 6 of reaction sequence 9.
5) D-Glyceraldehyde 3-phosphate + Glycerone phosphate <=> D-Fructose 1,6-bisphosphate. Reaction R01068 (B0E33_16315, B0E33_29610), as in step 7 of reaction sequence 9.
6) D-Fructose 1,6-bisphosphate <=> D-Fructose 6-phosphate. Reaction R00762 (B0E33_29605, B0E33_27860), as in step 8 of reaction sequence 9.
7) D-Fructose 6-phosphate + D-Glyceraldehyde 3-phosphate <=> D-Erythrose 4-phosphate + D-Xylulose 5-phosphate. Reaction R01067 (B0E33_16345, B0E33_29585), as in step 1 of reaction sequence 27.
8) D-Erythrose 4-phosphate + Glycerone phosphate <=> Sedoheptulose 1,7-bisphosphate. Sedoheptulose 1,7-bisphosphate <=> Glycerone phosphate + D-Erythrose 4-phosphate (R01829, EC 4.1.2.13). Catalysed by fructose-bisphosphate aldolase, class II: B0E33_16315, B0E33_29610.
9) From the product of step 7: D-Erythrose 4-phosphate + D-Fructose 6-phosphate <=> Sedoheptulose 7-phosphate + D-Glyceraldehyde 3-phosphate. Reaction R08575 (B0E33_08985, B0E33_15235), as in step 2 of reaction sequence 27.
10) From the product of step 8: Sedoheptulose 1,7-bisphosphate <=> Sedoheptulose 7-phosphate. Sedoheptulose 1,7-bisphosphate + H2O <=> Sedoheptulose 7-phosphate + Orthophosphate (R01845, EC 3.1.3.11, 3.1.3.37). Catalysed by fructose-1,6-bisphosphatase II / sedoheptulose-1,7-bisphosphatase: B0E33_27860.
11) Sedoheptulose 7-phosphate + D-Glyceraldehyde 3-phosphate <=> D-Ribose 5-phosphate + D-Xylulose 5-phosphate. Reaction R01641 (B0E33_16345, B0E33_29585), as in step 3 of reaction sequence 27.
12) D-Ribose 5-phosphate <=> D-Ribulose 5-phosphate. Reaction R01056. No gene is listed for this step.
13) From the product of step 11: D-Xylulose 5-phosphate <=> D-Ribulose 5-phosphate. Reaction R01529 (B0E33_23210), as in step 4 of reaction sequence 27.
14) D-Ribulose 5-phosphate <=> D-Ribulose 1,5-bisphosphate. Reaction R01523. No gene is listed for this step.

[Reaction sequence 56 (genes listed for only part of it)]
1) beta-D-Glucose 6-phosphate <=> D-Glucono-1,5-lactone 6-phosphate. beta-D-Glucose 6-phosphate + NADP+ <=> D-Glucono-1,5-lactone 6-phosphate + NADPH + H+ (R02736, EC 1.1.1.363, 1.1.1.49). Catalysed by glucose-6-phosphate 1-dehydrogenase: B0E33_21845. Alternatively: beta-D-Glucose 6-phosphate + NAD+ <=> D-Glucono-1,5-lactone 6-phosphate + NADH + H+ (R10907, EC 1.1.1.363). Catalysed by glucose-6-phosphate 1-dehydrogenase: B0E33_21845.
2) D-Glucono-1,5-lactone 6-phosphate <=> 6-Phospho-D-gluconate. Reaction R02035. No gene is listed for this step.
3) 6-Phospho-D-gluconate <=> D-Ribulose 5-phosphate. 6-Phospho-D-gluconate + NADP+ <=> D-Ribulose 5-phosphate + CO2 + NADPH + H+ (R01528, EC 1.1.1.44). Catalysed by 6-phosphogluconate dehydrogenase: B0E33_16775. Alternatively: 6-Phospho-D-gluconate + NAD+ <=> D-Ribulose 5-phosphate + CO2 + NADH + H+ (R10221, EC 1.1.1.343). Catalysed by 6-phosphogluconate dehydrogenase: B0E33_16775.
4) D-Ribulose 5-phosphate <=> D-Xylulose 5-phosphate. Reaction R01529 (B0E33_23210), as in step 4 of reaction sequence 27.
5) From the product of step 3: D-Ribulose 5-phosphate <=> D-Ribose 5-phosphate. Reaction R01056. No gene is listed for this step.
6) D-Ribose 5-phosphate + D-Xylulose 5-phosphate <=> Sedoheptulose 7-phosphate + D-Glyceraldehyde 3-phosphate. Reaction R01641 (B0E33_16345, B0E33_29585), as in step 3 of reaction sequence 27.
7) Sedoheptulose 7-phosphate + D-Glyceraldehyde 3-phosphate <=> D-Erythrose 4-phosphate + D-Fructose 6-phosphate. Reaction R08575 (B0E33_08985, B0E33_15235), as in step 2 of reaction sequence 27.
8) D-Erythrose 4-phosphate + D-Xylulose 5-phosphate <=> D-Fructose 6-phosphate + D-Glyceraldehyde 3-phosphate. Reaction R01067 (B0E33_16345, B0E33_29585), as in step 1 of reaction sequence 27.
9) D-Fructose 6-phosphate <=> alpha-D-Glucose 6-phosphate. alpha-D-Glucose 6-phosphate <=> D-Fructose 6-phosphate (R13199, EC 5.3.1.9). Catalysed by glucose-6-phosphate isomerase: B0E33_21810.
10) alpha-D-Glucose 6-phosphate <=> beta-D-Glucose 6-phosphate (R02739, EC 5.3.1.9). Catalysed by glucose-6-phosphate isomerase: B0E33_21810.

[Reaction sequence 57 (genes listed for only part of it)]
1) UDP-N-acetyl-alpha-D-glucosamine <=> UDP-3-O-(3-hydroxytetradecanoyl)-N-acetylglucosamine. (3R)-3-Hydroxytetradecanoyl-[acyl-carrier protein] + UDP-N-acetyl-alpha-D-glucosamine <=> Acyl-carrier protein + UDP-3-O-(3-hydroxytetradecanoyl)-N-acetylglucosamine (R04567, EC 2.3.1.129). Catalysed by UDP-N-acetylglucosamine acyltransferase: B0E33_25700.
2) UDP-3-O-(3-hydroxytetradecanoyl)-N-acetylglucosamine <=> UDP-3-O-(3-hydroxytetradecanoyl)-D-glucosamine. UDP-3-O-(3-hydroxytetradecanoyl)-N-acetylglucosamine + H2O <=> UDP-3-O-(3-hydroxytetradecanoyl)-D-glucosamine + Acetate (R04587, EC 3.5.1.108). Catalysed by UDP-3-O-[3-hydroxymyristoyl] N-acetylglucosamine deacetylase: B0E33_21255.
3) UDP-3-O-(3-hydroxytetradecanoyl)-D-glucosamine <=> UDP-2,3-bis(3-hydroxytetradecanoyl)glucosamine. UDP-3-O-(3-hydroxytetradecanoyl)-D-glucosamine + (3R)-3-Hydroxytetradecanoyl-[acyl-carrier protein] <=> UDP-2,3-bis(3-hydroxytetradecanoyl)glucosamine + Acyl-carrier protein (R04550, EC 2.3.1.191). Catalysed by UDP-3-O-[3-hydroxymyristoyl] glucosamine N-acyltransferase: B0E33_25690.
4) UDP-2,3-bis(3-hydroxytetradecanoyl)glucosamine <=> Lipid X. UDP-2,3-bis(3-hydroxytetradecanoyl)glucosamine + H2O <=> UMP + Lipid X (R04549, EC 3.6.1.54). Catalysed by UDP-2,3-diacylglucosamine hydrolase: B0E33_25705.
5) UDP-2,3-bis(3-hydroxytetradecanoyl)glucosamine + Lipid X <=> Lipid A disaccharide. UDP-2,3-bis(3-hydroxytetradecanoyl)glucosamine + Lipid X <=> UDP + Lipid A disaccharide (R04606, EC 2.4.1.182). Catalysed by lipid-A-disaccharide synthase: B0E33_25710.
6) Lipid A disaccharide <=> 2,3,2'3'-Tetrakis(3-hydroxytetradecanoyl)-D-glucosaminyl-1,6-beta-D-glucosamine 1,4'-bisphosphate. ATP + Lipid A disaccharide <=> ADP + 2,3,2'3'-Tetrakis(3-hydroxytetradecanoyl)-D-glucosaminyl-1,6-beta-D-glucosamine 1,4'-bisphosphate (R04657, EC 2.7.1.130). Catalysed by tetraacyldisaccharide 4'-kinase: B0E33_06445.
7) 2,3,2'3'-Tetrakis(3-hydroxytetradecanoyl)-D-glucosaminyl-1,6-beta-D-glucosamine 1,4'-bisphosphate <=> 3-Deoxy-D-manno-octulosonyl-lipid IV(A). 2,3,2'3'-Tetrakis(3-hydroxytetradecanoyl)-D-glucosaminyl-1,6-beta-D-glucosamine 1,4'-bisphosphate + CMP-3-deoxy-D-manno-octulosonate <=> 3-Deoxy-D-manno-octulosonyl-lipid IV(A) + CMP (R04658, EC 2.4.99.12). Catalysed by 3-deoxy-D-manno-octulosonic-acid transferase: B0E33_06450.
8) 3-Deoxy-D-manno-octulosonyl-lipid IV(A) <=> KDO2-lipid IVA. 3-Deoxy-D-manno-octulosonyl-lipid IV(A) + CMP-3-deoxy-D-manno-octulosonate <=> KDO2-lipid IVA + CMP (R05074, EC 2.4.99.13). Catalysed by 3-deoxy-D-manno-octulosonic-acid transferase: B0E33_06450.
9) KDO2-lipid IVA <=> Lauroyl-KDO2-lipid IV(A). Dodecanoyl-[acyl-carrier protein] + KDO2-lipid IVA <=> Lauroyl-KDO2-lipid IV(A) + Acyl-carrier protein (R05146, EC 2.3.1.241). Catalysed by Kdo2-lipid IVA lauroyltransferase/acyltransferase: B0E33_26570, B0E33_27780.
10) Lauroyl-KDO2-lipid IV(A) <=> KDO2-lipid A. Reaction R05075. No gene is listed for this step.

[Reaction sequence 58 (genes listed for only part of it)]
1) L-Glutamate <=> L-Glutamyl-tRNA(Glu). tRNA(Glu) + L-Glutamate + ATP <=> L-Glutamyl-tRNA(Glu) + Diphosphate + AMP (R05578, EC 6.1.1.17). Catalysed by glutamyl-tRNA synthetase: B0E33_00935, B0E33_25740.
2) L-Glutamyl-tRNA(Glu) <=> (S)-4-Amino-5-oxopentanoate. Reaction R04109. No gene is listed for this step.
3) (S)-4-Amino-5-oxopentanoate <=> 5-Aminolevulinate. Reaction R02272. No gene is listed for this step.
4) 5-Aminolevulinate <=> Porphobilinogen. 2 5-Aminolevulinate <=> Porphobilinogen + 2 H2O (R00036, EC 4.2.1.24). Catalysed by porphobilinogen synthase: B0E33_01845.
5) Porphobilinogen <=> Hydroxymethylbilane. 4 Porphobilinogen + H2O <=> Hydroxymethylbilane + 4 Ammonia (R00084, EC 2.5.1.61). Catalysed by hydroxymethylbilane synthase: B0E33_14515.
6) Hydroxymethylbilane <=> Uroporphyrinogen III. Hydroxymethylbilane <=> Uroporphyrinogen III + H2O (R03165, EC 4.2.1.75). Catalysed by uroporphyrinogen-III synthase: B0E33_14520.
7) Uroporphyrinogen III <=> Coproporphyrinogen III. Uroporphyrinogen III <=> Coproporphyrinogen III + 4 CO2 (R03197, EC 4.1.1.37). Catalysed by uroporphyrinogen decarboxylase: B0E33_12325.
8) Coproporphyrinogen III <=> Protoporphyrinogen IX. Coproporphyrinogen III + Oxygen <=> Protoporphyrinogen IX + 2 CO2 + 2 H2O (R03220, EC 1.3.3.3). Catalysed by coproporphyrinogen III oxidase: B0E33_19250. Alternatively: Coproporphyrinogen III + 2 S-Adenosyl-L-methionine <=> Protoporphyrinogen IX + 2 CO2 + 2 L-Methionine + 2 5'-Deoxyadenosine (R06895, EC 1.3.98.3). Catalysed by oxygen-independent coproporphyrinogen III oxidase: B0E33_05055.
9) Protoporphyrinogen IX <=> Protoporphyrin. Protoporphyrinogen IX + 3 Acceptor <=> Protoporphyrin + 3 Reduced acceptor (R12605, EC 1.3.99.-). Catalysed by protoporphyrinogen IX oxidase: B0E33_12330.
10) Protoporphyrin <=> Heme. Protoporphyrin + Fe2+ <=> Heme + 2 H+ (R00310, EC 4.98.1.1). Catalysed by protoporphyrin/coproporphyrin ferrochelatase: B0E33_15975.

[Reaction sequence 59 (genes listed for only part of it)]
1) Cob(II)yrinate a,c diamide <=> Adenosyl cobyrinate a,c diamide. 2 ATP + 2 Cob(II)yrinate a,c diamide + [Reduced NADPH---hemoprotein reductase] <=> 2 Triphosphate + 2 Adenosyl cobyrinate a,c diamide + [Oxidized NADPH---hemoprotein reductase] (R12184, EC 2.5.1.17). Catalysed by cob(I)alamin adenosyltransferase: B0E33_12590; cob(I)alamin adenosyltransferase: B0E33_27200.
2) Adenosyl cobyrinate a,c diamide <=> Adenosyl cobyrinate hexaamide. Adenosyl cobyrinate a,c diamide + 4 L-Glutamine + 4 ATP + 4 H2O <=> Adenosyl cobyrinate hexaamide + 4 L-Glutamate + 4 Orthophosphate + 4 ADP (R05225, EC 6.3.5.10). Catalysed by adenosylcobyric acid synthase: B0E33_27190.
3) Adenosyl cobyrinate hexaamide <=> Adenosyl cobinamide. ATP + Adenosyl cobyrinate hexaamide + (R)-1-Aminopropan-2-ol <=> ADP + Orthophosphate + Adenosyl cobinamide (R07302, EC 6.3.1.10). Catalysed by cobalamin biosynthesis protein CobC: B0E33_27180; adenosylcobinamide-phosphate synthase: B0E33_27185.
4) Adenosyl cobinamide <=> Adenosyl cobinamide phosphate. Adenosyl cobinamide + ATP <=> Adenosyl cobinamide phosphate + ADP (R05221, EC 2.7.1.156). Catalysed by adenosylcobinamide kinase / adenosylcobinamide-phosphate guanylyltransferase: B0E33_27215. Alternatively: Adenosyl cobinamide + GTP <=> Adenosyl cobinamide phosphate + GDP (R06558, EC 2.7.1.156). Catalysed by adenosylcobinamide kinase / adenosylcobinamide-phosphate guanylyltransferase: B0E33_27215.
- Alternative to steps 3-4: Adenosyl cobyrinate hexaamide <=> Adenosyl cobinamide phosphate. Adenosyl cobyrinate hexaamide + D-1-Aminopropan-2-ol O-phosphate + ATP <=> Adenosyl cobinamide phosphate + ADP + Orthophosphate (R06529, EC 6.3.1.10). Catalysed by cobalamin biosynthesis protein CobC: B0E33_27180; adenosylcobinamide-phosphate synthase: B0E33_27185.
5) Adenosyl cobinamide phosphate <=> Adenosine-GDP-cobinamide. Adenosyl cobinamide phosphate + GTP <=> Adenosine-GDP-cobinamide + Diphosphate (R05222, EC 2.7.7.62). Catalysed by adenosylcobinamide kinase / adenosylcobinamide-phosphate guanylyltransferase: B0E33_27215.
6) New starting compound: Dimethylbenzimidazole <=> N1-(5-Phospho-alpha-D-ribosyl)-5,6-dimethylbenzimidazole. Nicotinate D-ribonucleotide + Dimethylbenzimidazole <=> Nicotinate + N1-(5-Phospho-alpha-D-ribosyl)-5,6-dimethylbenzimidazole + H+ (R04148, EC 2.4.2.21). Catalysed by nicotinate-nucleotide--dimethylbenzimidazole phosphoribosyltransferase: B0E33_28275.
7) N1-(5-Phospho-alpha-D-ribosyl)-5,6-dimethylbenzimidazole <=> alpha-Ribazole. Reaction R04594. No gene is listed for this step.
8) Adenosine-GDP-cobinamide + alpha-Ribazole <=> Cobamide coenzyme. Cobamide coenzyme + GMP <=> Adenosine-GDP-cobinamide + alpha-Ribazole (R05223, EC 2.7.8.26). Catalysed by adenosylcobinamide-GDP ribazoletransferase: B0E33_28280.

[Reaction sequence 60 (genes listed for only part of it)]
1) Malonyl-[acyl-carrier protein] <=> Malonyl-[acp] methyl ester. Reaction R09543. No gene is listed for this step.
2) Malonyl-[acp] methyl ester <=> 3-Ketoglutaryl-[acp] methyl ester. Malonyl-[acp] methyl ester + Malonyl-[acyl-carrier protein] <=> 3-Ketoglutaryl-[acp] methyl ester + CO2 + Acyl-carrier protein (R10115, EC 2.3.1.179, 2.3.1.41). Catalysed by 3-oxoacyl-[acyl-carrier-protein] synthase I: B0E33_12275; 3-oxoacyl-[acyl-carrier-protein] synthase II: B0E33_00655, B0E33_03680.
3) 3-Ketoglutaryl-[acp] methyl ester <=> 3-Hydroxyglutaryl-[acp] methyl ester. 3-Ketoglutaryl-[acp] methyl ester + NADPH + H+ <=> 3-Hydroxyglutaryl-[acp] methyl ester + NADP+ (R10116, EC 1.1.1.100). Catalysed by 3-oxoacyl-[acyl-carrier protein] reductase: B0E33_00665, fabG, B0E33_02770, B0E33_21970, B0E33_30175.
4) 3-Hydroxyglutaryl-[acp] methyl ester <=> Enoylglutaryl-[acp] methyl ester. 3-Hydroxyglutaryl-[acp] methyl ester <=> Enoylglutaryl-[acp] methyl ester + H2O (R10117, EC 4.2.1.59). Catalysed by 3-hydroxyacyl-[acyl-carrier-protein] dehydratase: B0E33_25695.
5) Enoylglutaryl-[acp] methyl ester <=> Glutaryl-[acp] methyl ester. Enoylglutaryl-[acp] methyl ester + NADPH + H+ <=> Glutaryl-[acp] methyl ester + NADP+ (R10118, EC 1.3.1.10). Catalysed by enoyl-[acyl-carrier protein] reductase I: B0E33_03740, B0E33_05670, B0E33_07285, B0E33_12280.
6) Glutaryl-[acp] methyl ester <=> 3-Ketopimeloyl-[acp] methyl ester. Glutaryl-[acp] methyl ester + Malonyl-[acyl-carrier protein] <=> 3-Ketopimeloyl-[acp] methyl ester + CO2 + Acyl-carrier protein (R10119, EC 2.3.1.179, 2.3.1.41). Catalysed by 3-oxoacyl-[acyl-carrier-protein] synthase I: B0E33_12275; 3-oxoacyl-[acyl-carrier-protein] synthase II: B0E33_00655, B0E33_03680.
7) 3-Ketopimeloyl-[acp] methyl ester <=> 3-Hydroxypimeloyl-[acp] methyl ester. 3-Ketopimeloyl-[acp] methyl ester + NADPH + H+ <=> 3-Hydroxypimeloyl-[acp] methyl ester + NADP+ (R10120, EC 1.1.1.100). Catalysed by 3-oxoacyl-[acyl-carrier protein] reductase: B0E33_00665, fabG, B0E33_02770, B0E33_21970, B0E33_30175.
8) 3-Hydroxypimeloyl-[acp] methyl ester <=> Enoylpimeloyl-[acp] methyl ester. 3-Hydroxypimeloyl-[acp] methyl ester <=> Enoylpimeloyl-[acp] methyl ester + H2O (R10121, EC 4.2.1.59). Catalysed by 3-hydroxyacyl-[acyl-carrier-protein] dehydratase: B0E33_25695.
9) Enoylpimeloyl-[acp] methyl ester <=> Pimeloyl-[acyl-carrier protein] methyl ester. Enoylpimeloyl-[acp] methyl ester + NADPH + H+ <=> Pimeloyl-[acyl-carrier protein] methyl ester + NADP+ (R10122, EC 1.3.1.10). Catalysed by enoyl-[acyl-carrier protein] reductase I: B0E33_03740, B0E33_05670, B0E33_07285, B0E33_12280.
10) Pimeloyl-[acyl-carrier protein] methyl ester <=> Pimeloyl-[acyl-carrier protein]. Pimeloyl-[acyl-carrier protein] methyl ester + H2O <=> Pimeloyl-[acyl-carrier protein] + Methanol (R09725, EC 3.1.1.85). Catalysed by pimeloyl-[acyl-carrier protein] methyl ester esterase: B0E33_17090.

[Reaction sequence 61 (genes listed for only part of it)]
1) Uroporphyrinogen III <=> Precorrin 2. Reaction R03194 (B0E33_07310, B0E33_24385, B0E33_04390, B0E33_29355), as in step 1 of reaction sequence 54.
2) Precorrin 2 <=> Precorrin 3A. S-Adenosyl-L-methionine + Precorrin 2 <=> S-Adenosyl-L-homocysteine + Precorrin 3A + H+ (R03948, EC 2.1.1.130). Catalysed by precorrin-2/cobalt-factor-2 C20-methyltransferase: B0E33_04365.
3) Precorrin 3A <=> Precorrin 3B. Reaction R05217. No gene is listed for this step.
4) Precorrin 3B <=> Precorrin 4. S-Adenosyl-L-methionine + Precorrin 3B <=> S-Adenosyl-L-homocysteine + Precorrin 4 (R05180, EC 2.1.1.131). Catalysed by cobalt-precorrin 5A hydrolase / cobalt-factor III methyltransferase / precorrin-3B C17-methyltransferase: B0E33_04370.
5) Precorrin 4 <=> Precorrin 5. S-Adenosyl-L-methionine + Precorrin 4 <=> S-Adenosyl-L-homocysteine + Precorrin 5 (R05181, EC 2.1.1.133). Catalysed by precorrin-4/cobalt-precorrin-4 C11-methyltransferase: B0E33_04375.
6) Precorrin 5 <=> Precorrin 6X. Reaction R05219. No gene is listed for this step.
7) Precorrin 6X <=> Precorrin 6Y. Precorrin 6Y + NADP+ <=> Precorrin 6X + NADPH + H+ (R05150, EC 1.3.1.54). Catalysed by precorrin-6A/cobalt-precorrin-6A reductase: B0E33_04400.
8) Precorrin 6Y <=> Precorrin 8X. 2 S-Adenosyl-L-methionine + Precorrin 6Y <=> 2 S-Adenosyl-L-homocysteine + Precorrin 8X + CO2 (R05149, EC 2.1.1.132). Catalysed by precorrin-6B C5,15-methyltransferase / cobalt-precorrin-6B C5,C15-methyltransferase: B0E33_04360.
9) Precorrin 8X <=> Hydrogenobyrinate (R05177, EC 5.4.99.61). Catalysed by precorrin-8X/cobalt-precorrin-8 methylmutase: B0E33_04350.
10) Hydrogenobyrinate <=> Hydrogenobyrinate a,c diamide. Hydrogenobyrinate + 2 L-Glutamine + 2 ATP + 2 H2O <=> Hydrogenobyrinate a,c diamide + 2 Orthophosphate + 2 L-Glutamate + 2 ADP (R05224, EC 6.3.5.9). Catalysed by cobyrinic acid a,c-diamide synthase: B0E33_04385.
11) Hydrogenobyrinate a,c diamide <=> Cob(II)yrinate a,c diamide. Hydrogenobyrinate a,c diamide + Cobalt ion + ATP + H2O <=> Cob(II)yrinate a,c diamide + Orthophosphate + ADP + H+ (R05227, EC 6.6.1.2). Catalysed by cobaltochelatase CobN: B0E33_27205; cobaltochelatase CobS: B0E33_14045; cobaltochelatase CobT: B0E33_14050.

[Reaction sequence 62 (genes listed for only part of it)]
1) GTP <=> 2,5-Diamino-6-(5-phospho-D-ribosylamino)pyrimidin-4(3H)-one. GTP + 4 H2O <=> Formate + 2,5-Diamino-6-(5-phospho-D-ribosylamino)pyrimidin-4(3H)-one + 2 Orthophosphate (R00425, EC 3.5.4.25). Catalysed by 3,4-dihydroxy 2-butanone 4-phosphate synthase / GTP cyclohydrolase II: B0E33_05630.
2) 2,5-Diamino-6-(5-phospho-D-ribosylamino)pyrimidin-4(3H)-one <=> 5-Amino-6-(5'-phosphoribosylamino)uracil. 2,5-Diamino-6-(5-phospho-D-ribosylamino)pyrimidin-4(3H)-one + H2O <=> 5-Amino-6-(5'-phosphoribosylamino)uracil + Ammonia (R03459, EC 3.5.4.26). Catalysed by diaminohydroxyphosphoribosylaminopyrimidine deaminase / 5-amino-6-(5-phosphoribosylamino)uracil reductase: B0E33_01795.
3) 5-Amino-6-(5'-phosphoribosylamino)uracil <=> 5-Amino-6-(5'-phospho-D-ribitylamino)uracil. 5-Amino-6-(5'-phospho-D-ribitylamino)uracil + NADP+ <=> 5-Amino-6-(5'-phosphoribosylamino)uracil + NADPH + H+ (R03458, EC 1.1.1.193). Catalysed by diaminohydroxyphosphoribosylaminopyrimidine deaminase / 5-amino-6-(5-phosphoribosylamino)uracil reductase: B0E33_01795.
4) 5-Amino-6-(5'-phospho-D-ribitylamino)uracil <=> 5-Amino-6-(1-D-ribitylamino)uracil. Reaction R07280. No gene is listed for this step.
5) New starting compound: D-Ribulose 5-phosphate <=> L-3,4-Dihydroxybutan-2-one 4-phosphate. D-Ribulose 5-phosphate <=> L-3,4-Dihydroxybutan-2-one 4-phosphate + Formate (R07281, EC 4.1.99.12). Catalysed by 3,4-dihydroxy 2-butanone 4-phosphate synthase / GTP cyclohydrolase II: B0E33_05630.
6) 5-Amino-6-(1-D-ribitylamino)uracil + L-3,4-Dihydroxybutan-2-one 4-phosphate <=> 6,7-Dimethyl-8-(D-ribityl)lumazine. 5-Amino-6-(1-D-ribitylamino)uracil + L-3,4-Dihydroxybutan-2-one 4-phosphate <=> 6,7-Dimethyl-8-(D-ribityl)lumazine + 2 H2O + Orthophosphate (R04457, EC 2.5.1.78). Catalysed by 6,7-dimethyl-8-ribityllumazine synthase: B0E33_01785.
7) 6,7-Dimethyl-8-(D-ribityl)lumazine <=> Riboflavin. 2 6,7-Dimethyl-8-(D-ribityl)lumazine <=> Riboflavin + 5-Amino-6-(1-D-ribitylamino)uracil (R00066, EC 2.5.1.9). Catalysed by riboflavin synthase: B0E33_01790.
8) Riboflavin <=> FMN. ATP + Riboflavin <=> ADP + FMN (R00549, EC 2.7.1.26). Catalysed by riboflavin kinase / FMN adenylyltransferase: B0E33_06580.
9) FMN <=> FAD. ATP + FMN <=> Diphosphate + FAD (R00161, EC 2.7.7.2). Catalysed by riboflavin kinase / FMN adenylyltransferase: B0E33_06580.

[Reaction sequence 63]
1) ADP <=> dADP. dADP + Thioredoxin disulfide + H2O <=> Thioredoxin + ADP (R02017, EC 1.17.4.1). Catalysed by ribonucleoside-diphosphate reductase alpha chain: B0E33_25280.
2) dADP <=> dATP. ATP + dADP <=> ADP + dATP (R01137, EC 2.7.4.6). Catalysed by nucleoside-diphosphate kinase: B0E33_00555.
3) New starting compound: GDP <=> dGDP. dGDP + Thioredoxin disulfide + H2O <=> GDP + Thioredoxin (R02019, EC 1.17.4.1). Catalysed by ribonucleoside-diphosphate reductase alpha chain: B0E33_25280.
4) dGDP <=> dGTP. ATP + dGDP <=> ADP + dGTP (R01857, EC 2.7.4.6). Catalysed by nucleoside-diphosphate kinase: B0E33_00555.
5) New starting compound: CDP <=> dCDP. dCDP + Thioredoxin disulfide + H2O <=> Thioredoxin + CDP (R02024, EC 1.17.4.1). Catalysed by ribonucleoside-diphosphate reductase alpha chain: B0E33_25280.
6) dCDP <=> dCTP. ATP + dCDP <=> ADP + dCTP (R02326, EC 2.7.4.6). Catalysed by nucleoside-diphosphate kinase: B0E33_00555.
7) New starting compound: UDP <=> dUDP. dUDP + Thioredoxin disulfide + H2O <=> Thioredoxin + UDP (R02018, EC 1.17.4.1). Catalysed by ribonucleoside-diphosphate reductase alpha chain: B0E33_25280.
8) dUDP <=> dUTP. ATP + dUDP <=> ADP + dUTP (R02331, EC 2.7.4.6). Catalysed by nucleoside-diphosphate kinase: B0E33_00555.

[Reaction sequence 64 (genes listed for only part of it)]
1) D-Glyceraldehyde 3-phosphate + Pyruvate <=> 1-Deoxy-D-xylulose 5-phosphate. Pyruvate + D-Glyceraldehyde 3-phosphate <=> 1-Deoxy-D-xylulose 5-phosphate + CO2 (R05636, EC 2.2.1.7). Catalysed by 1-deoxy-D-xylulose-5-phosphate synthase: B0E33_05590.
2) 1-Deoxy-D-xylulose 5-phosphate <=> 2-C-Methyl-D-erythritol 4-phosphate. 2-C-Methyl-D-erythritol 4-phosphate + NADP+ <=> 1-Deoxy-D-xylulose 5-phosphate + NADPH + H+ (R05688, EC 1.1.1.267). Catalysed by 1-deoxy-D-xylulose-5-phosphate reductoisomerase: B0E33_25675.
3) 2-C-Methyl-D-erythritol 4-phosphate <=> 4-(Cytidine 5'-diphospho)-2-C-methyl-D-erythritol. 2-C-Methyl-D-erythritol 4-phosphate + CTP <=> 4-(Cytidine 5'-diphospho)-2-C-methyl-D-erythritol + Diphosphate (R05633, EC 2.7.7.60). Catalysed by 2-C-methyl-D-erythritol 4-phosphate cytidylyltransferase / 2-C-methyl-D-erythritol 2,4-cyclodiphosphate synthase: ispDF (B0E33_26250).
4) 4-(Cytidine 5'-diphospho)-2-C-methyl-D-erythritol <=> 2-Phospho-4-(cytidine 5'-diphospho)-2-C-methyl-D-erythritol. 4-(Cytidine 5'-diphospho)-2-C-methyl-D-erythritol + ATP <=> 2-Phospho-4-(cytidine 5'-diphospho)-2-C-methyl-D-erythritol + ADP (R05634, EC 2.7.1.148). Catalysed by 4-diphosphocytidyl-2-C-methyl-D-erythritol kinase: B0E33_23950.
5) 2-Phospho-4-(cytidine 5'-diphospho)-2-C-methyl-D-erythritol <=> 2-C-Methyl-D-erythritol 2,4-cyclodiphosphate. 2-Phospho-4-(cytidine 5'-diphospho)-2-C-methyl-D-erythritol <=> 2-C-Methyl-D-erythritol 2,4-cyclodiphosphate + CMP (R05637, EC 4.6.1.12). Catalysed by 2-C-methyl-D-erythritol 4-phosphate cytidylyltransferase / 2-C-methyl-D-erythritol 2,4-cyclodiphosphate synthase: ispDF.
6) 2-C-Methyl-D-erythritol 2,4-cyclodiphosphate <=> 1-Hydroxy-2-methyl-2-butenyl 4-diphosphate. 2-C-Methyl-D-erythritol 2,4-cyclodiphosphate + 2 Reduced ferredoxin <=> 1-Hydroxy-2-methyl-2-butenyl 4-diphosphate + H2O + 2 Oxidized ferredoxin (R08689, EC 1.17.7.1). Catalysed by (E)-4-hydroxy-3-methylbut-2-enyl-diphosphate synthase: B0E33_13845. Alternatively: 1-Hydroxy-2-methyl-2-butenyl 4-diphosphate + H2O + Oxidized flavodoxin <=> 2-C-Methyl-D-erythritol 2,4-cyclodiphosphate + Reduced flavodoxin (R10859, EC 1.17.7.3). Catalysed by (E)-4-hydroxy-3-methylbut-2-enyl-diphosphate synthase: B0E33_13845.
7) 1-Hydroxy-2-methyl-2-butenyl 4-diphosphate <=> Isopentenyl diphosphate. 1-Hydroxy-2-methyl-2-butenyl 4-diphosphate + 2 Reduced ferredoxin + 2 H+ <=> Isopentenyl diphosphate + 2 Oxidized ferredoxin + H2O (R05884, EC 1.17.7.4). Catalysed by 4-hydroxy-3-methylbut-2-en-1-yl diphosphate reductase: B0E33_06325.
8) Isopentenyl diphosphate <=> Dimethylallyl diphosphate. Reaction R01123. No gene is listed for this step.

[Reaction sequence 65]
1) Phenylacetic acid <=> Phenylacetyl-CoA. ATP + Phenylacetic acid + CoA <=> AMP + Diphosphate + Phenylacetyl-CoA (R02539, EC 6.2.1.30). Catalysed by phenylacetate-CoA ligase: B0E33_26840.
2) Phenylacetyl-CoA <=> 2-(1,2-Epoxy-1,2-dihydrophenyl)acetyl-CoA. Phenylacetyl-CoA + Oxygen + NADPH + H+ <=> 2-(1,2-Epoxy-1,2-dihydrophenyl)acetyl-CoA + H2O + NADP+ (R09838, EC 1.14.13.149). Catalysed by ring-1,2-phenylacetyl-CoA epoxidase subunit PaaB: B0E33_26865; ring-1,2-phenylacetyl-CoA epoxidase subunit PaaC: B0E33_26860; ring-1,2-phenylacetyl-CoA epoxidase subunit PaaD: B0E33_26855; ring-1,2-phenylacetyl-CoA epoxidase subunit PaaE: B0E33_26850.
3) 2-(1,2-Epoxy-1,2-dihydrophenyl)acetyl-CoA <=> 2-Oxepin-2(3H)-ylideneacetyl-CoA (R09837, EC 5.3.3.18). Catalysed by 2-(1,2-epoxy-1,2-dihydrophenyl)acetyl-CoA isomerase: B0E33_17145, B0E33_26830.
4) 2-Oxepin-2(3H)-ylideneacetyl-CoA <=> 3-Oxo-5,6-dehydrosuberyl-CoA semialdehyde. 2-Oxepin-2(3H)-ylideneacetyl-CoA + H2O <=> 3-Oxo-5,6-dehydrosuberyl-CoA semialdehyde (R09836, EC 3.3.2.12). Catalysed by oxepin-CoA hydrolase / 3-oxo-5,6-dehydrosuberyl-CoA semialdehyde dehydrogenase: B0E33_26845.
5) 3-Oxo-5,6-dehydrosuberyl-CoA semialdehyde <=> 3-Oxo-5,6-dehydrosuberyl-CoA. 3-Oxo-5,6-dehydrosuberyl-CoA semialdehyde + NADP+ + H2O <=> 3-Oxo-5,6-dehydrosuberyl-CoA + NADPH + H+ (R09820, EC 1.2.1.91). Catalysed by oxepin-CoA hydrolase / 3-oxo-5,6-dehydrosuberyl-CoA semialdehyde dehydrogenase: B0E33_26845.

Name of this pathway: Metabolic pathways - Roseibium algicola
KEGG pathway lagg01100
